# Cardiolipin Biosynthesis CL(12:0/14:0/i-21:0/23:0) (SMP0264671)

Organism: Mus musculus
Category: Metabolite Pathway / Metabolic

## Summary
Cardiolipin (CL) is an important component of the inner mitochondrial membrane where it constitutes about 20% of the total lipid composition. It is essential for the optimal function of numerous enzymes that are involved in mitochondrial energy metabolism (Wikipedia). Cardiolipin biosynthesis occurs mainly in the mitochondria, but there also exists an alternative synthesis route for CDP-diacylglycerol that takes place in the endoplasmic reticulum. This second route may supplement this pathway. All membrane-localized enzymes are coloured dark green in the image. First, dihydroxyacetone phosphate (or glycerone phosphate) from glycolysis is used by the cytosolic enzyme glycerol-3-phosphate dehydrogenase [NAD(+)] to synthesize sn-glycerol 3-phosphate. Second, the mitochondrial outer membrane enzyme glycerol-3-phosphate acyltransferase esterifies an acyl-group to the sn-1 position of sn-glycerol 3-phosphate to form 1-acyl-sn-glycerol 3-phosphate (lysophosphatidic acid or LPA). Third, the enzyme 1-acyl-sn-glycerol-3-phosphate acyltransferase converts LPA into phosphatidic acid (PA or 1,2-diacyl-sn-glycerol 3-phosphate) by esterifying an acyl-group to the sn-2 position of the glycerol backbone. PA is then transferred to the inner mitochondrial membrane to continue cardiolipin synthesis. Fourth, magnesium-dependent phosphatidate cytidylyltransferase catalyzes the conversion of PA into CDP-diacylglycerol. Fifth, CDP-diacylglycerol--glycerol-3-phosphate 3-phosphatidyltransferase synthesizes phosphatidylglycerophosphate (PGP). Sixth, phosphatidylglycerophosphatase and protein-tyrosine phosphatase dephosphorylates PGP to form phosphatidylglycerol (PG). Last, cardiolipin synthase catalyzes the synthesis of cardiolipin by transferring a phosphatidyl group from a second CDP-diacylglycerol to PG. It requires a divalent metal cation cofactor.

## References
PMID 3027100, PMID 3755721, PMID 3015943, PMID 1721057, PMID 16682971, PMID 16141072